superpathway of chorismate metabolism in Firmicutes bacterium CAG:114
Subsystem of 1263001.0 (lanl/friendlyNets), a genome-scale metabolic model of Firmicutes bacterium CAG:114. It holds 3 reactions.
The model file names no subsystems; reactions are grouped by the subsystem or pathway that their identifiers have in BiGG, VMH, KEGG or MetaCyc, so a group may be only a fragment of its pathway.

- 1-4-Dihydroxy-2-naphthoate + Farnesylfarnesylgeraniol => CO2 + PPi + 2-Demethylmenaquinol 8 in the cytosol. 1,4-dihydroxy-2-naphthoate octaprenyltransferase (EC 2.5.1.74), no gene assigned.
- S-Adenosyl-L-methionine + 2-Demethylmenaquinol 8 => S-Adenosyl-homocysteine + H+ + Menaquinol 8 in the cytosol. S-adenosylmethione:2-demthylmenaquinole methyltransferase (menaquinone 8) (EC 2.1.1.163), no gene assigned.
- S-Adenosyl-L-methionine + 2-Octaprenyl-3-methyl-5-hydroxy-6-methoxy-1,4-benzoquinone => S-Adenosyl-homocysteine + H+ + Ubiquinol-8 in the cytosol. 5-demethylubiquinone-8 methyltransferase (EC 2.1.1.64), no gene assigned.